Unassigned in an organism or community that the file does not name
Subsystem of 165 (SBRG/bigg_models), a genome-scale metabolic model of an organism or community that the file does not name. It holds 24 reactions and 30 genes.

1. Aconitate isomerase (spontaneous) (ACONIs), EC 5.3.3.7
   trans-Aconitate <-> cis-Aconitate  (cytosol)
   Genes: none (spontaneous)

2. Apolipoprotein N-acyltransferase (phosphatidylethanolamine, periplasm) (ALPATE160pp)
   phosphatidylethanolamine (dihexadecanoyl, n-C16:0) + applipoprotein -> lipoprotein + 2-Acyl-sn-glycero-3-phosphoethanolamine (n-C16:0)  (periplasm)
   Genes: SSON_0611 and SSON_1479

3. Apolipoprotein N-acyltransferase (phosphatidylglycerol, periplasm) (ALPATG160pp)
   Phosphatidylglycerol (dihexadecanoyl, n-C16:0) + applipoprotein -> 2-Acyl-sn-glycero-3-phosphoglycerol (n-C16:0) + lipoprotein  (periplasm)
   Genes: SSON_0611 and SSON_1479

4. ATP maintenance requirement (ATPM), EC 3.6.1.15, 3.6.1.3, 3.6.1.5
   ATP + H2O -> ADP + Phosphate + H+  (cytosol)

5. Catalase (CAT), EC 1.11.1.21, 1.11.1.6
   2 Hydrogen peroxide -> O2 + 2 H2O  (cytosol)
   Genes: SSON_1426 or SSON_4116 Closed in the default model.

6. Carbamate kinase (CBMKr), EC 2.7.2.2
   ATP + Ammonium + CO2 <-> Carbamoyl phosphate + ADP + 2 H+  (cytosol)
   Genes: SSON_0497 or SSON_0310 or SSON_3025

7. Cyanide sulfurtransferase (CYANST), EC 2.8.1.1
   Hydrogen cyanide + Thiosulfate -> Sulfite + H+ + Thiocyanate  (cytosol)
   Genes: SSON_3662

8. DsbA protein reoxidation reaction (aerobic) (DSBAO1)
   Ubiquinone-8 [cytosol] + periplasmic protein disulfide isomerase I (reduced) [periplasm] -> Ubiquinol-8 [cytosol] + periplasmic protein disulfide isomerase I (oxidized) [periplasm]
   Genes: SSON_4032 and SSON_1177

9. DsbA protein reoxidation reaction (anaerobic) (DSBAO2)
   periplasmic protein disulfide isomerase I (reduced) [periplasm] + Menaquinone 8 [cytosol] -> periplasmic protein disulfide isomerase I (oxidized) [periplasm] + Menaquinol 8 [cytosol]
   Genes: SSON_4032 and SSON_1177

10. DsbC:glutathione thiotransferase (DSBCGT)
   protein disulfide isomerase II (oxidized) + 2 Reduced glutathione -> protein disulfide isomerase II (reduced) + Oxidized glutathione  (periplasm)
   Genes: SSON_3046

11. DsbD reductase (DSBDR)
   Reduced thioredoxin + fused thiol:disulfide interchange protein (oxidized) -> Oxidized thioredoxin + fused thiol:disulfide interchange protein (reduced)  (cytosol)
   Genes: (SSON_4319 and SSON_2708) or (SSON_4319 and SSON_3952)

12. DsbG:glutathione thiotransferase (DSBGGT)
   2 Reduced glutathione + periplasmic disulfide isomerase/thiol-disulphide oxidase (oxidized) -> Oxidized glutathione + periplasmic disulfide isomerase/thiol-disulphide oxidase (reduced)  (periplasm)
   Genes: SSON_0556

13. Flavodoxin reductase (NADPH) (FLDR2)
   NADPH + 2 flavodoxin semi oxidized -> 2 Flavodoxin reduced + NADP+ + H+  (cytosol)
   Genes: (SSON_0638 and SSON_4093) or (SSON_3048 and SSON_4093)

14. Phosphonate hydrogenase (periplasm) (PPTHpp)
   H2O + Phosphonate -> Phosphate + H2  (periplasm)
   Genes: SSON_0358

15. Glutaredoxin reductase (GRXR), EC 1.8.4.2
   2 Reduced glutathione + glutaredoxin (oxidized) -> glutaredoxin (reduced) + Oxidized glutathione  (cytosol)
   Genes: SSON_1084 or SSON_3795 or SSON_1502 or SSON_0834

16. Glutathione peridoxase (GTHPi), EC 1.11.1.9
   Hydrogen peroxide + 2 Reduced glutathione -> Oxidized glutathione + 2 H2O  (cytosol)
   Genes: SSON_1448

17. HCO3 equilibration reaction (HCO3E), EC 4.2.1.1
   CO2 + H2O <-> H+ + Bicarbonate  (cytosol)
   Genes: SSON_0134

18. Oxamate transcarbamoylase (OXAMTC), EC 2.1.3.5
   Oxalureate + Phosphate -> Carbamoyl phosphate + Oxamate  (cytosol)

19. Selenophosphate synthase (SELNPS), EC 2.7.9.3
   Selenide + H2O + ATP -> Selenophosphate + AMP + Phosphate  (cytosol)
   Genes: SSON_1391

20. Superoxide dismutase (SPODM), EC 1.15.1.1
   2 Superoxide anion + 2 H+ -> Hydrogen peroxide + O2  (cytosol)
   Genes: SSON_4078 or SSON_1500 Closed in the default model.

21. Superoxide dismutase (SPODMpp), EC 1.15.1.1
   2 H+ + 2 Superoxide anion -> Hydrogen peroxide + O2  (periplasm)
   Genes: SSON_1510 Closed in the default model.

22. Hydrogen peroxide reductase (thioredoxin) (THIORDXi), EC 1.11.1.15, 1.11.1.16
   Hydrogen peroxide + Reduced thioredoxin -> 2 H2O + Oxidized thioredoxin  (cytosol)
   Genes: (SSON_2561 and SSON_3952) or (SSON_2561 and SSON_2708) or SSON_1448

23. Uricase (URIC), EC 1.7.3.3
   Urate + O2 + 2 H2O -> Hydrogen peroxide + Allantoin + CO2  (cytosol)

24. Flavodoxin reductase (NADPH) (FLDR), EC 1.19.1.1, 1.19.1.
   NADPH + flavodoxin-oxidized + H+ -> NADP+ + flavodoxin-reduced  (cytosol)
   Genes: (SSON_0638 and SSON_4093) or (SSON_3048 and SSON_4093)